One subsystem of reconC (resendislab/Modeling_Heterogeneity_Cancer_Metabolism_MICOM), a genome-scale metabolic model of Homo sapiens: 6 reactions and 7 genes.

1. Desmosterol reductase
   proton + NADPH(4-) + desmosterol -> NADP(3-) + cholesterol  (endoplasmic reticulum)
   Genes: DHCR24
   Evidence: PMID 12121718, 17015489, 18216769, 6833883
   Note: Enterocytes stand next to liver in endogenous cholesterol synthesis. in rats they provide 25% of bodys cholesterol. the crypt epithelial cells synthesize maximum cholesterol when compared to other parts of the GI tract (PMCID: PMC292609). Reactions till farnesyl pyrophosphate operates in cytosol, however, further steps including squalene synthase operates in E.R (Harpers illustrated Biochemistry (2009) 28th edition, Lange medical publications, chapter 26, page 224-227). all the cholesterol synthesis enzymes have also been found in peroxisomes (PMID: 12121718), no evidence for enterocyte sub-ce

2. Hydroxymethylglutaryl CoA reductase (ir) in cytosol
   2 proton + 2 NADPH(4-) + (3S)-3-hydroxy-3-methylglutaryl-CoA -> 2 NADP(3-) + coenzyme A(4-) + (R)-mevalonate  (cytoplasm)
   Genes: HMGCR
   Evidence: PMID 17015489, 18216769, 6833883
   Note: Enterocytes stand next to liver in endogenous cholesterol synthesis. in rats they provide 25% of bodys cholesterol. the crypt epithelial cells synthesize maximum cholesterol when compared to other parts of the GI tract (PMCID: PMC292609). enzyme is located in E.R. but has catalytic site facing the cytosol (D.S. Sheriff (2004) Medical biochemistry, 1st edition Jaypee brothers Medical publishers pvt ltd page 502).

3. mevalonate kinase (atp) cytosol
   ATP(4-) + (R)-mevalonate -> ADP(3-) + proton + (R)-5-phosphonatomevalonate(3-)  (cytoplasm)
   Genes: MVK
   Evidence: PMID 12121718, 17015489, 18216769, 6833883
   Note: Enterocytes stand next to liver in endogenous cholesterol synthesis. in rats they provide 25% of bodys cholesterol. the crypt epithelial cells synthesize maximum cholesterol when compared to other parts of the GI tract (PMCID: PMC292609). Reactions till farnesyl pyrophosphate operates in cytosol, however, further steps including squalene synthase operates in E.R (Harpers illustrated Biochemistry (2009) 28th edition, Lange medical publications, chapter 26, page 224-227). all the cholesterol synthesis enzymes have also been found in peroxisomes (PMID: 12121718), no evidence for enterocyte sub-ce

4. phosphomevalonate kinase, cytosol
   ATP(4-) + (R)-5-phosphonatomevalonate(3-) -> ADP(3-) + (R)-5-diphosphomevalonic acid  (cytoplasm)
   Genes: PMVK
   Evidence: PMID 12121718, 17015489, 18216769, 6833883
   Note: Enterocytes stand next to liver in endogenous cholesterol synthesis. in rats they provide 25% of bodys cholesterol. the crypt epithelial cells synthesize maximum cholesterol when compared to other parts of the GI tract (PMCID: PMC292609). Reactions till farnesyl pyrophosphate operates in cytosol, however, further steps including squalene synthase operates in E.R (Harpers illustrated Biochemistry (2009) 28th edition, Lange medical publications, chapter 26, page 224-227). all the cholesterol synthesis enzymes have also been found in peroxisomes (PMID: 12121718), no evidence for enterocyte sub-ce

5. diphosphomevalonate decarboxylase, cytosol
   ATP(4-) + (R)-5-diphosphomevalonic acid -> ADP(3-) + hydrogenphosphate + carbon dioxide + isopentenyl diphosphate(3-)  (cytoplasm)
   Genes: MVD
   Evidence: PMID 12121718, 17015489, 18216769, 6833883
   Note: Enterocytes stand next to liver in endogenous cholesterol synthesis. in rats they provide 25% of bodys cholesterol. the crypt epithelial cells synthesize maximum cholesterol when compared to other parts of the GI tract (PMCID: PMC292609). Reactions till farnesyl pyrophosphate operates in cytosol, however, further steps including squalene synthase operates in E.R (Harpers illustrated Biochemistry (2009) 28th edition, Lange medical publications, chapter 26, page 224-227). all the cholesterol synthesis enzymes have also been found in peroxisomes (PMID: 12121718), no evidence for enterocyte sub-ce

6. isopentenyl-diphosphate D-isomerase, EC 5.3.3.2
   isopentenyl diphosphate(3-) <-> prenyl diphosphate(3-)  (cytoplasm)
   Genes: IDI2 or IDI1
   Evidence: PMID 12121718, 17015489, 18216769, 6833883
   Note: Enterocytes stand next to liver in endogenous cholesterol synthesis. in rats they provide 25% of bodys cholesterol. the crypt epithelial cells synthesize maximum cholesterol when compared to other parts of the GI tract (PMCID: PMC292609). Reactions till farnesyl pyrophosphate operates in cytosol, however, further steps including squalene synthase operates in E.R (Harpers illustrated Biochemistry (2009) 28th edition, Lange medical publications, chapter 26, page 224-227). all the cholesterol synthesis enzymes have also been found in peroxisomes (PMID: 12121718), no evidence for enterocyte sub-ce

Subsystem: Squalene and cholesterol synthesis